SRR9275264.asm1 (Gibbons-Lab/2021_microbiome_course_data): Pyrimidine metabolism
Organism: an organism or community that the file does not name
6 reactions and 4 genes.
The model file names no subsystems; reactions are grouped by the subsystem or pathway that their identifiers have in BiGG, VMH, KEGG or MetaCyc, so a group may be only a fragment of its pathway.

1. Beta-ureidopropionase, EC 3.5.1.6
   N-Carbamoyl-beta-alanine + H2O + 2 H+ => Beta-Alanine + CO2 + Ammonium  (cytosol)
   Genes: k141_3_22

2. DCTP deaminase, EC 3.5.4.13
   CTP + H2O + H+ => Ammonium + UTP  (cytosol)
   Genes: k141_2_14

3. RNTR4_2
   Reduced FMN + UTP => DUTP + FMN C17H19N4O9P + H2O  (cytosol)
   Genes: k141_7_18

4. DUTP:cytidine 5'-phosphotransferase, EC 2.7.1.48
   Cytidine + DUTP <=> CMP + DUDP + H+  (cytosol)

5. Pyruvate kinase(5), EC 2.7.1.40
   H+ + IDP + Phosphoenolpyruvate => ITP + Pyruvate  (cytosol)
   Genes: k141_37_31

6. RNTR3_2
   CTP + Reduced FMN => DCTP + FMN C17H19N4O9P + H2O  (cytosol)
   Genes: k141_7_18